SRR9274634.asm1 (Gibbons-Lab/2021_microbiome_course_data): Transport, Inner Membrane (part 2 of 2)
Organism: an organism or community that the file does not name
218 reactions and 81 genes.
The model file names no subsystems; reactions are grouped by the subsystem or pathway that their identifiers have in BiGG, VMH, KEGG or MetaCyc, so a group may be only a fragment of its pathway.

118. Phosphatidate transport via ABC system (n-C14:0, periplasm)
   ATP [cytosol] + H2O [cytosol] + 1,2-ditetradecanoyl-sn-glycerol 3-phosphate [cytosol] => ADP [cytosol] + H+ [cytosol] + 1,2-ditetradecanoyl-sn-glycerol 3-phosphate [periplasm] + Phosphate [cytosol]
   Genes: k141_255_96
   MetaNetX MNXR102305

119. Phosphatidate transport via ABC system (n-C14:1, periplasm)
   ATP [cytosol] + H2O [cytosol] + 1,2-ditetradec-7-enoyl-sn-glycerol 3-phosphate [cytosol] => ADP [cytosol] + H+ [cytosol] + 1,2-ditetradec-7-enoyl-sn-glycerol 3-phosphate [periplasm] + Phosphate [cytosol]
   Genes: k141_255_96
   MetaNetX MNXR102306

120. Phosphatidate transport via ABC system (n-C16:0, periplasm)
   ATP [cytosol] + H2O [cytosol] + 1,2-dihexadecanoyl-sn-glycerol 3-phosphate [cytosol] => ADP [cytosol] + H+ [cytosol] + 1,2-dihexadecanoyl-sn-glycerol 3-phosphate [periplasm] + Phosphate [cytosol]
   Genes: k141_255_96
   MetaNetX MNXR102307

121. Phosphatidate transport via ABC system (n-C16:1, periplasm)
   ATP [cytosol] + H2O [cytosol] + 1,2-dihexadec-9-enoyl-sn-glycerol 3-phosphate [cytosol] => ADP [cytosol] + H+ [cytosol] + 1,2-dihexadec-9-enoyl-sn-glycerol 3-phosphate [periplasm] + Phosphate [cytosol]
   Genes: k141_255_96
   MetaNetX MNXR102308

122. Phosphatidate transport via ABC system (n-C18:0, periplasm)
   ATP [cytosol] + H2O [cytosol] + 1,2-dioctadecanoyl-sn-glycerol 3-phosphate [cytosol] => ADP [cytosol] + H+ [cytosol] + 1,2-dioctadecanoyl-sn-glycerol 3-phosphate [periplasm] + Phosphate [cytosol]
   Genes: k141_255_96
   MetaNetX MNXR102309

123. Phosphatidate transport via ABC system (n-C18:1, periplasm)
   ATP [cytosol] + H2O [cytosol] + 1,2-dioctadec-11-enoyl-sn-glycerol 3-phosphate [cytosol] => ADP [cytosol] + H+ [cytosol] + 1,2-dioctadec-11-enoyl-sn-glycerol 3-phosphate [periplasm] + Phosphate [cytosol]
   Genes: k141_255_96
   MetaNetX MNXR102310

124. Phosphatidylethanolamine transport via ABC system (n-C12:0, periplasm)
   ATP [cytosol] + H2O [cytosol] + Phosphatidylethanolamine (didodecanoyl, n-C12:0) [cytosol] => ADP [cytosol] + H+ [cytosol] + Phosphatidylethanolamine (didodecanoyl, n-C12:0) [periplasm] + Phosphate [cytosol]
   Genes: k141_255_96
   MetaNetX MNXR102441

125. Phosphatidylethanolamine transport via ABC system (n-C14:0, periplasm)
   ATP [cytosol] + H2O [cytosol] + Phosphatidylethanolamine (ditetradecanoyl, n-C14:0) [cytosol] => ADP [cytosol] + H+ [cytosol] + Phosphatidylethanolamine (ditetradecanoyl, n-C14:0) [periplasm] + Phosphate [cytosol]
   Genes: k141_255_96
   MetaNetX MNXR102442

126. Phosphatidylethanolamine transport via ABC system (n-C14:1, periplasm)
   ATP [cytosol] + H2O [cytosol] + Phosphatidylethanolamine (ditetradec-7-enoyl, n-C14:1) [cytosol] => ADP [cytosol] + H+ [cytosol] + Phosphatidylethanolamine (ditetradec-7-enoyl, n-C14:1) [periplasm] + Phosphate [cytosol]
   Genes: k141_255_96
   MetaNetX MNXR102443

127. Phosphatidylethanolamine transport via ABC system (n-C16:1, periplasm)
   ATP [cytosol] + H2O [cytosol] + Phosphatidylethanolamine (dihexadec-9enoyl, n-C16:1) [cytosol] => ADP [cytosol] + H+ [cytosol] + Phosphatidylethanolamine (dihexadec-9enoyl, n-C16:1) [periplasm] + Phosphate [cytosol]
   Genes: k141_255_96
   MetaNetX MNXR102445

128. Phosphatidylethanolamine transport via ABC system (n-C18:0, periplasm)
   ATP [cytosol] + H2O [cytosol] + Phosphatidylethanolamine (dioctadecanoyl, n-C18:0) [cytosol] => ADP [cytosol] + H+ [cytosol] + Phosphatidylethanolamine (dioctadecanoyl, n-C18:0) [periplasm] + Phosphate [cytosol]
   Genes: k141_255_96
   MetaNetX MNXR102450

129. Phosphatidylethanolamine transport via ABC system (n-C18:1, periplasm)
   ATP [cytosol] + H2O [cytosol] + Phosphatidylethanolamine (dioctadec-11-enoyl, n-C18:1) [cytosol] => ADP [cytosol] + H+ [cytosol] + Phosphatidylethanolamine (dioctadec-11-enoyl, n-C18:1) [periplasm] + Phosphate [cytosol]
   Genes: k141_255_96
   MetaNetX MNXR102459

130. Phosphatidylglycerol transport via ABC system (n-C12:0, periplasm)
   ATP [cytosol] + H2O [cytosol] + Phosphatidylglycerol (didodecanoyl, n-C12:0) [cytosol] => ADP [cytosol] + H+ [cytosol] + Phosphatidylglycerol (didodecanoyl, n-C12:0) [periplasm] + Phosphate [cytosol]
   Genes: k141_255_96
   MetaNetX MNXR102516

131. Phosphatidylglycerol transport via ABC system (n-C14:0, periplasm)
   ATP [cytosol] + H2O [cytosol] + Phosphatidylglycerol (ditetradecanoyl, n-C14:0) [cytosol] => ADP [cytosol] + H+ [cytosol] + Phosphatidylglycerol (ditetradecanoyl, n-C14:0) [periplasm] + Phosphate [cytosol]
   Genes: k141_255_96
   MetaNetX MNXR102517

132. Phosphatidylglycerol transport via ABC system (n-C14:1, periplasm)
   ATP [cytosol] + H2O [cytosol] + Phosphatidylglycerol (ditetradec-7-enoyl, n-C14:1) [cytosol] => ADP [cytosol] + H+ [cytosol] + Phosphatidylglycerol (ditetradec-7-enoyl, n-C14:1) [periplasm] + Phosphate [cytosol]
   Genes: k141_255_96
   MetaNetX MNXR102518

133. Phosphatidylglycerol transport via ABC system (n-C16:0, periplasm)
   ATP [cytosol] + H2O [cytosol] + Phosphatidylglycerol (dihexadecanoyl, n-C16:0) [cytosol] => ADP [cytosol] + H+ [cytosol] + Phosphatidylglycerol (dihexadecanoyl, n-C16:0) [periplasm] + Phosphate [cytosol]
   Genes: k141_255_96
   MetaNetX MNXR102519

134. Phosphatidylglycerol transport via ABC system (n-C16:1, periplasm)
   ATP [cytosol] + H2O [cytosol] + Phosphatidylglycerol (dihexadec-9-enoyl, n-C16:1) [cytosol] => ADP [cytosol] + H+ [cytosol] + Phosphatidylglycerol (dihexadec-9-enoyl, n-C16:1) [periplasm] + Phosphate [cytosol]
   Genes: k141_255_96
   MetaNetX MNXR102520

135. Phosphatidylglycerol transport via ABC system (n-C18:0, periplasm)
   ATP [cytosol] + H2O [cytosol] + Phosphatidylglycerol (dioctadecanoyl, n-C18:0) [cytosol] => ADP [cytosol] + H+ [cytosol] + Phosphatidylglycerol (dioctadecanoyl, n-C18:0) [periplasm] + Phosphate [cytosol]
   Genes: k141_255_96
   MetaNetX MNXR102521

136. Phosphatidylglycerol transport via ABC system (n-C18:1, periplasm)
   ATP [cytosol] + H2O [cytosol] + Phosphatidylglycerol (dioctadec-11-enoyl, n-C18:1) [cytosol] => ADP [cytosol] + H+ [cytosol] + Phosphatidylglycerol (dioctadec-11-enoyl, n-C18:1) [periplasm] + Phosphate [cytosol]
   Genes: k141_255_96
   MetaNetX MNXR102524

137. Phosphatidylglycerophosphate transport via ABC system (n-C12:0, periplasm)
   ATP [cytosol] + H2O [cytosol] + Phosphatidylglycerophosphate (didodecanoyl, n-C12:0) [cytosol] => ADP [cytosol] + H+ [cytosol] + Phosphatidylglycerophosphate (didodecanoyl, n-C12:0) [periplasm] + Phosphate [cytosol]
   Genes: k141_255_96
   MetaNetX MNXR102550

138. Phosphatidylglycerophosphate transport via ABC system (n-C14:0, periplasm)
   ATP [cytosol] + H2O [cytosol] + Phosphatidylglycerophosphate (ditetradecanoyl, n-C14:0) [cytosol] => ADP [cytosol] + H+ [cytosol] + Phosphatidylglycerophosphate (ditetradecanoyl, n-C14:0) [periplasm] + Phosphate [cytosol]
   Genes: k141_255_96
   MetaNetX MNXR102551

139. Phosphatidylglycerophosphate transport via ABC system (n-C14:1, periplasm)
   ATP [cytosol] + H2O [cytosol] + Phosphatidylglycerophosphate (ditetradec-7-enoyl, n-C14:1) [cytosol] => ADP [cytosol] + H+ [cytosol] + Phosphatidylglycerophosphate (ditetradec-7-enoyl, n-C14:1) [periplasm] + Phosphate [cytosol]
   Genes: k141_255_96
   MetaNetX MNXR102552

140. Phosphatidylglycerophosphate transport via ABC system (n-C16:0, periplasm)
   ATP [cytosol] + H2O [cytosol] + Phosphatidylglycerophosphate (dihexadecanoyl, n-C16:0) [cytosol] => ADP [cytosol] + H+ [cytosol] + Phosphatidylglycerophosphate (dihexadecanoyl, n-C16:0) [periplasm] + Phosphate [cytosol]
   Genes: k141_255_96
   MetaNetX MNXR102553

141. Phosphatidylglycerophosphate transport via ABC system (n-C16:1, periplasm)
   ATP [cytosol] + H2O [cytosol] + Phosphatidylglycerophosphate (dihexadec-9-enoyl, n-C16:1) [cytosol] => ADP [cytosol] + H+ [cytosol] + Phosphatidylglycerophosphate (dihexadec-9-enoyl, n-C16:1) [periplasm] + Phosphate [cytosol]
   Genes: k141_255_96
   MetaNetX MNXR102554

142. Phosphatidylglycerophosphate transport via ABC system (n-C18:0, periplasm)
   ATP [cytosol] + H2O [cytosol] + Phosphatidylglycerophosphate (dioctadecanoyl, n-C18:0) [cytosol] => ADP [cytosol] + H+ [cytosol] + Phosphatidylglycerophosphate (dioctadecanoyl, n-C18:0) [periplasm] + Phosphate [cytosol]
   Genes: k141_255_96
   MetaNetX MNXR102555

143. Phosphatidylglycerophosphate transport via ABC system (n-C18:1, periplasm)
   ATP [cytosol] + H2O [cytosol] + Phosphatidylglycerophosphate (dioctadec-11-enoyl, n-C18:1) [cytosol] => ADP [cytosol] + H+ [cytosol] + Phosphatidylglycerophosphate (dioctadec-11-enoyl, n-C18:1) [periplasm] + Phosphate [cytosol]
   Genes: k141_255_96
   MetaNetX MNXR102558

144. Phosphate transport in via three Na+ symporter (periplasm)
   3 Sodium [periplasm] + Phosphate [periplasm] => 3 Sodium [cytosol] + Phosphate [cytosol]
   Genes: k141_308_28
   MetaNetX MNXR102874

145. Inorganic diphosphatase (one proton translocation) (periplasm), EC 3.6.1.1
   H2O [cytosol] + Diphosphate [cytosol] => H+ [periplasm] + 2 Phosphate [cytosol]
   Genes: k141_255_64
   Rhea 24576, 24577; KEGG R00004; MetaNetX MNXR100808

146. Propanol transport in via proton symport (periplasm)
   H+ [periplasm] + 1-Propanol [periplasm] => H+ [cytosol] + 1-Propanol [cytosol]
   MetaNetX MNXR103124

147. L-Prolinylglycine (Pro-Gly) transport via ABC system (periplasm)
   ATP [cytosol] + H2O [cytosol] + L-Prolinylglycine [periplasm] => ADP [cytosol] + H+ [cytosol] + Phosphate [cytosol] + L-Prolinylglycine [cytosol]
   Genes: k141_51_4
   MetaNetX MNXR103190

148. L-proline transport via ABC system (periplasm)
   ATP [cytosol] + H2O [cytosol] + L-Proline [periplasm] => ADP [cytosol] + H+ [cytosol] + Phosphate [cytosol] + L-Proline [cytosol]
   Genes: k141_132_6 or k141_154_34 or k141_63_29 or (k141_154_33 and k141_154_34)
   Rhea 29815, 29816; MetaNetX MNXR103210

149. Putrescine transport via ABC system (periplasm), EC 3.6.3.31
   ATP [cytosol] + H2O [cytosol] + Putrescine [periplasm] => ADP [cytosol] + H+ [cytosol] + Phosphate [cytosol] + Putrescine [cytosol]
   Genes: k141_15_11 or k141_15_13 or (k141_15_11 and k141_15_12) or (k141_15_11 and k141_15_13) or (k141_15_13 and k141_195_1) or (k141_15_11 and k141_15_12 and k141_15_13) or (k141_15_12 and k141_15_13 and k141_195_1) or (k141_15_12 and k141_15_13 and k141_255_71)
   Rhea 29995, 29996; MetaNetX MNXR103338

150. P methyltoluene passive diffusion
   P-methyltoluene [periplasm] => P-methyltoluene [cytosol]
   MetaNetX MNXR103388

151. R 3 Hydroxy acid transport diffusion C50   periplasm
   3 Hydroxypentanoic acid [periplasm] <=> 3 Hydroxypentanoic acid [cytosol]

152. R 3 Hydroxy acid transport diffusion C70   periplasm
   3 hydroxyheptanoic acid [periplasm] <=> 3 hydroxyheptanoic acid [cytosol]

153. R 3 Hydroxyphenyl acid transport diffusion C50   periplasm
   3 Hydroxy 5 phenylpentanoic acic [periplasm] <=> 3 Hydroxy 5 phenylpentanoic acic [cytosol]

154. R 3 Hydroxyphenyl acid transport diffusion C60   periplasm
   3 Hydroxy 6 phenylhexanoic acid [periplasm] <=> 3 Hydroxy 6 phenylhexanoic acid [cytosol]

155. R 3 Hydroxyphenyl acid transport diffusion C70   periplasm
   3 Hydroxy 7 phenylheptanoic acid [periplasm] <=> 3 Hydroxy 7 phenylheptanoic acid [cytosol]

156. R 3 Hydroxyphenyl acid transport diffusion C80   periplasm
   3 Hydroxy 8 phenyloctanoic acid [periplasm] <=> 3 Hydroxy 8 phenyloctanoic acid [cytosol]

157. D-ribose transport via ABC system (periplasm), EC 3.6.3.17
   ATP [cytosol] + H2O [cytosol] + D-Ribose [periplasm] => ADP [cytosol] + H+ [cytosol] + Phosphate [cytosol] + D-Ribose [cytosol]
   Genes: k141_101_7 or k141_172_2 or k141_58_30
   Rhea 29903, 29904; MetaNetX MNXR104034

158. L-rhamnose transport via proton symport (periplasm)
   H+ [periplasm] + L-Rhamnose [periplasm] => H+ [cytosol] + L-Rhamnose [cytosol]
   Genes: k141_115_16
   Rhea 29947, 29948; MetaNetX MNXR104041

159. Salmochelin S4 transport via ABC system periplasm
   ATP [cytosol] + H2O [cytosol] + Salmochelin-S4 [cytosol] => ADP [cytosol] + H+ [cytosol] + Phosphate [cytosol] + Salmochelin-S4 [periplasm]
   Genes: k141_255_96
   MetaNetX MNXR104260

160. Sulfite transport via ABC system (periplasm)
   ATP [cytosol] + H2O [cytosol] + Sulfite [periplasm] => ADP [cytosol] + H+ [cytosol] + Phosphate [cytosol] + Sulfite [cytosol]
   Genes: k141_195_1 or k141_96_8
   MetaNetX MNXR104458

161. Sulfate transport via sodium symport
   Sodium [periplasm] + Sulfate [periplasm] => Sodium [cytosol] + Sulfate [cytosol]
   Genes: k141_101_31

162. Sucrose transport via PEP:Pyr  (periplasm)
   Phosphoenolpyruvate [cytosol] + Sucrose [periplasm] => Pyruvate [cytosol] + Sucrose 6-phosphate [cytosol]
   Genes: k141_151_19
   MetaNetX MNXR104643

163. D-tartrate transport via proton symport (3 H) (periplasm)
   3 H+ [periplasm] + D-tartrate [periplasm] => 3 H+ [cytosol] + D-tartrate [cytosol]
   Genes: k141_29_16
   MetaNetX MNXR104725

164. Thymidine transport in via proton symport (periplasm)
   H+ [periplasm] + Thymidine [periplasm] => H+ [cytosol] + Thymidine [cytosol]
   Genes: k141_290_22
   Rhea 29955, 29956; MetaNetX MNXR104818

165. L-threonine transport via ABC system (periplasm)
   ATP [cytosol] + H2O [cytosol] + L-Threonine [periplasm] => ADP [cytosol] + H+ [cytosol] + Phosphate [cytosol] + L-Threonine [cytosol]
   Genes: k141_96_6 or (k141_101_7 and k141_96_6)
   MetaNetX MNXR104849

166. Trinitrotoluene transport via diffusion  periplasm to cytosol  irreversible
   2 4 6 Trinitrotoluene [periplasm] => 2 4 6 Trinitrotoluene [cytosol]

167. Toluene transport in via proton symport
   H+ [periplasm] + Toluene [periplasm] => H+ [cytosol] + Toluene [cytosol]
   MetaNetX MNXR104916

168. Trehalose transport via PEP:Pyr PTS (periplasm), EC 2.7.1.69
   Phosphoenolpyruvate [cytosol] + Trehalose [periplasm] => Pyruvate [cytosol] + Alpha,alpha'-Trehalose 6-phosphate [cytosol]
   Genes: k141_151_19
   MetaNetX MNXR104931

169. Tetracycline transport
   H+ [periplasm] + Tetracycline [periplasm] => H+ [cytosol] + Tetracycline [cytosol]

170. Urea transport via facilitate diffusion (periplasm)
   Urea [periplasm] <=> Urea [cytosol]
   Genes: k141_32_32
   Rhea 32799, 32800; MetaNetX MNXR105156

171. Uridine transport in via proton symport (periplasm)
   H+ [periplasm] + Uridine [periplasm] => H+ [cytosol] + Uridine [cytosol]
   Genes: k141_290_22
   Rhea 29951, 29952; MetaNetX MNXR105166

172. L-valine transport via ABC system (periplasm)
   ATP [cytosol] + H2O [cytosol] + L-Valine [periplasm] => ADP [cytosol] + H+ [cytosol] + Phosphate [cytosol] + L-Valine [cytosol]
   Genes: k141_132_6 or k141_96_6 or (k141_101_7 and k141_96_6) or (k141_63_29 and k141_96_6)
   Rhea 29803, 29804; MetaNetX MNXR105187

173. Xanthine transport in via proton symport (periplasm)
   H+ [periplasm] + Xanthine [periplasm] => H+ [cytosol] + Xanthine [cytosol]
   Genes: k141_285_6 or k141_35_26
   Rhea 29663, 29664; MetaNetX MNXR105227

174. Xanthosine transport via proton symport (periplasm)
   H+ [periplasm] + Xanthosine [periplasm] => H+ [cytosol] + Xanthosine [cytosol]
   Genes: k141_290_22
   Rhea 28939, 28940; MetaNetX MNXR105246

175. D-xylose transport in via proton symport (periplasm)
   H+ [periplasm] + D-Xylose [periplasm] => H+ [cytosol] + D-Xylose [cytosol]
   Genes: k141_146_29 or k141_317_1 or k141_72_9
   Rhea 28959, 28960; MetaNetX MNXR105271

176. Autoinducer-2 ABC transporter
   ATP [cytosol] + H2O [cytosol] + (2R,4S)-2-methyl-2,3,3,4-tetrahydroxytetrahydrofuran [periplasm] => ADP [cytosol] + H+ [cytosol] + (2R,4S)-2-methyl-2,3,3,4-tetrahydroxytetrahydrofuran [cytosol] + Phosphate [cytosol]
   Genes: k141_101_7

177. Quorum signal AI-2 exporter
   (2R,4S)-2-methyl-2,3,3,4-tetrahydroxytetrahydrofuran [cytosol] => (2R,4S)-2-methyl-2,3,3,4-tetrahydroxytetrahydrofuran [periplasm]

178. L-arabinose transport via ABC system (periplasm), EC 3.6.3.17
   L-Arabinose [periplasm] + ATP [cytosol] + H2O [cytosol] => ADP [cytosol] + L-Arabinose [cytosol] + H+ [cytosol] + Phosphate [cytosol]
   Genes: k141_58_30
   MetaNetX MNXR95935

179. L-arabinose transport via proton antiport (periplasm)
   L-Arabinose [cytosol] + H+ [periplasm] => L-Arabinose [periplasm] + H+ [cytosol]
   Genes: k141_173_2
   MetaNetX MNXR95937

180. L-arabinose transport via proton symport (periplasm)
   L-Arabinose [periplasm] + H+ [periplasm] => L-Arabinose [cytosol] + H+ [cytosol]
   Genes: k141_72_9
   MetaNetX MNXR95936

181. Arsenate reversible transport via symport (periplasm)
   Arsenate [periplasm] + H+ [periplasm] => Arsenate [cytosol] + H+ [cytosol]
   Genes: k141_165_20
   MetaNetX MNXR96074

182. Arsenate transporter via sodium antiport (periplasm)
   Arsenate [cytosol] + Sodium [periplasm] => Arsenate [periplasm] + Sodium [cytosol]
   MetaNetX MNXR96075

183. Cadmium (Cd+2) transport out via proton antiport (periplasm)
   Cadmium [cytosol] + H+ [periplasm] + Potassium [periplasm] => Cadmium [periplasm] + H+ [cytosol] + Potassium [cytosol]
   Genes: k141_223_7 or (k141_35_31 and k141_58_26)
   MetaNetX MNXR96498

184. Ammonium transport out via K+ antiport (periplasm)
   Potassium [cytosol] + Ammonium [periplasm] => Potassium [periplasm] + Ammonium [cytosol]
   Genes: k141_101_26
   MetaNetX MNXR101952

185. Cobalt transport out via proton antiporter (periplasm)
   Co2+ [cytosol] + H+ [periplasm] + Potassium [periplasm] => Co2+ [periplasm] + H+ [cytosol] + Potassium [cytosol]
   Genes: k141_223_7 or (k141_35_31 and k141_58_26)
   MetaNetX MNXR96822

186. Iron(II) transport out via antiport (periplasm)
   Fe2+ [cytosol] + H+ [periplasm] + Potassium [periplasm] => Fe2+ [periplasm] + H+ [cytosol] + Potassium [cytosol]
   Genes: k141_223_7 or (k141_35_31 and k141_58_26)
   MetaNetX MNXR99507

187. Iron (II) transport via ABC system (GTP) (periplasm)
   Fe2+ [periplasm] + GTP [cytosol] + H2O [cytosol] => Fe2+ [cytosol] + GDP [cytosol] + H+ [cytosol] + Phosphate [cytosol]
   Genes: k141_287_38
   MetaNetX MNXR99502

188. H+/K+ gastric/non-gastric P-ATPase and ABC ATPase (periplasm), EC 3.6.3.10, 3.6.3.12
   ATP [cytosol] + H2O [cytosol] + Potassium [periplasm] => ADP [cytosol] + H+ [periplasm] + Potassium [cytosol] + Phosphate [cytosol]
   Genes: k141_313_1 and k141_313_2 and k141_313_3
   Rhea 16777, 16778; MetaNetX MNXR100657

189. Nickel transport out via antiport (periplasm)
   H+ [periplasm] + Potassium [periplasm] + Nickel [cytosol] => H+ [cytosol] + Potassium [cytosol] + Nickel [periplasm]
   Genes: k141_223_7 or (k141_35_31 and k141_58_26)
   MetaNetX MNXR101957

190. Zinc transport out via antiport (periplasm)
   H+ [periplasm] + Potassium [periplasm] + Zinc [cytosol] => H+ [cytosol] + Potassium [cytosol] + Zinc [periplasm]
   Genes: k141_223_7 or (k141_35_31 and k141_58_26)
   MetaNetX MNXR105279

191. D-carnitine transport via ABC system (periplasm)
   ATP [cytosol] + D-Carnitine [periplasm] + H2O [cytosol] => ADP [cytosol] + D-Carnitine [cytosol] + H+ [cytosol] + Phosphate [cytosol]
   Genes: k141_154_33 and k141_154_34
   MetaNetX MNXR96902

192. L-carnitine/D-carnitine antiporter (periplasm)
   D-Carnitine [cytosol] + L-Carnitine [periplasm] => D-Carnitine [periplasm] + L-Carnitine [cytosol]
   MetaNetX MNXR96909

193. Chromate transport via ABC system (periplasm)
   ATP [cytosol] + Chromate [periplasm] + H2O [cytosol] => ADP [cytosol] + Chromate [cytosol] + H+ [cytosol] + Phosphate [cytosol]
   Genes: k141_195_1 or k141_96_8
   MetaNetX MNXR96912

194. Chromate transport out via proton antiport (cytoplasm to periplasm)
   Chromate [cytosol] + H+ [periplasm] => Chromate [periplasm] + H+ [cytosol]
   Genes: k141_171_10
   MetaNetX MNXR96913

195. L-cysteine export via ABC system (cytoplasm to periplasm), EC 3.6.3.21
   ATP [cytosol] + L-Cysteine [cytosol] + H2O [cytosol] => ADP [cytosol] + L-Cysteine [periplasm] + H+ [cytosol] + Phosphate [cytosol]
   Genes: k141_76_12 or k141_76_13
   Rhea 29783, 29784; MetaNetX MNXR97026

196. L-cysteine uptake via ABC system (periplasm), EC 3.6.3.21
   ATP [cytosol] + L-Cysteine [periplasm] + H2O [cytosol] => ADP [cytosol] + L-Cysteine [cytosol] + H+ [cytosol] + Phosphate [cytosol]
   Genes: k141_255_71
   Rhea 29783, 29784; MetaNetX MNXR97025

197. D-arabinose transport via proton symport (periplasm)
   D Arabinose [periplasm] + H+ [periplasm] => D Arabinose [cytosol] + H+ [cytosol]
   Genes: k141_72_9
   MetaNetX MNXR97148

198. D-arabinose transport via proton antiport (periplasm)
   D Arabinose [cytosol] + H+ [periplasm] => D Arabinose [periplasm] + H+ [cytosol]
   Genes: k141_173_2
   MetaNetX MNXR97149

199. Glycine betaine transport via ABC system (periplasm)
   ATP [cytosol] + Glycine betaine [periplasm] + H2O [cytosol] => ADP [cytosol] + Glycine betaine [cytosol] + H+ [cytosol] + Phosphate [cytosol]
   Genes: k141_154_34 or (k141_154_33 and k141_154_34) or (k141_154_32 and k141_154_33 and k141_154_34)
   Rhea 32783, 32784; MetaNetX MNXR100314

200. Glycine betaine transport via proton antiport (periplasm)
   Glycine betaine [cytosol] + H+ [periplasm] => Glycine betaine [periplasm] + H+ [cytosol]

201. Glycine transport in via sodium symport (periplasm)
   Glycine [periplasm] + Sodium [periplasm] => Glycine [cytosol] + Sodium [cytosol]
   Genes: k141_285_10
   MetaNetX MNXR100351

202. Glycine transport via facillitated diffusion
   Glycine [cytosol] <=> Glycine [periplasm]
   Genes: k141_32_32

203. Guanosine transport in via proton symport (periplasm)
   Guanosine [periplasm] + H+ [periplasm] => Guanosine [cytosol] + H+ [cytosol]
   Genes: k141_290_22
   MetaNetX MNXR100434

204. Guanosine transport out via proton antiport (periplasm)
   Guanosine [cytosol] + H+ [periplasm] => Guanosine [periplasm] + H+ [cytosol]
   Genes: k141_120_13

205. Inosine transport in via proton symport (periplasm)
   H+ [periplasm] + Inosine [periplasm] => H+ [cytosol] + Inosine [cytosol]
   Genes: k141_290_22
   Rhea 29963, 29964; MetaNetX MNXR100850

206. Inosine transport out via proton antiport (perisplasm)
   H+ [periplasm] + Inosine [cytosol] => H+ [cytosol] + Inosine [periplasm]
   Genes: k141_120_13

207. L-lysine transport via ABC system (periplasm), EC 3.6.3.21
   ATP [cytosol] + H2O [cytosol] + L-Lysine [periplasm] => ADP [cytosol] + H+ [cytosol] + L-Lysine [cytosol] + Phosphate [cytosol]
   Genes: k141_96_8
   Rhea 29887, 29888; MetaNetX MNXR101265

208. L-lysine transport out via proton antiport (cytoplasm to periplasm)
   H+ [periplasm] + L-Lysine [cytosol] => H+ [cytosol] + L-Lysine [periplasm]
   Genes: k141_13_23
   MetaNetX MNXR101267

209. Melibiose transport in via symport (periplasm)
   H+ [periplasm] + Melibiose [periplasm] => H+ [cytosol] + Melibiose [cytosol]
   Genes: k141_146_29
   MetaNetX MNXR138587

210. Melibiose transport in via antiport (periplasm)
   H+ [periplasm] + Melibiose [cytosol] => H+ [cytosol] + Melibiose [periplasm]
   Genes: k141_173_2
   MetaNetX MNXR138588

211. Manganese transport in via permease (no H+)
   Manganese [cytosol] => Manganese [periplasm]
   Genes: k141_176_2

212. Manganese (Mn+2) transport in via proton symport (periplasm)
   H+ [periplasm] + Manganese [periplasm] => H+ [cytosol] + Manganese [cytosol]
   Genes: k141_114_7 or k141_70_3
   Rhea 29007, 29008; MetaNetX MNXR101681

213. Protoheme transport via ABC system  periplasm to cytosol
   ATP [cytosol] + H2O [cytosol] + Protoheme [periplasm] => ADP [cytosol] + H+ [cytosol] + Protoheme [cytosol] + Phosphate [cytosol]
   Genes: k141_159_140 and k141_161_3

214. Protoheme transport via ABC system (periplasm), EC 3.6.3.41
   ATP [cytosol] + H2O [cytosol] + Protoheme [cytosol] => ADP [cytosol] + H+ [cytosol] + Protoheme [periplasm] + Phosphate [cytosol]
   Genes: k141_172_2
   Rhea 19261, 19262; MetaNetX MNXR102624

215. Spermidine transport via ABC system (periplasm), EC 3.6.3.31
   ATP [cytosol] + H2O [cytosol] + Spermidine [periplasm] => ADP [cytosol] + H+ [cytosol] + Phosphate [cytosol] + Spermidine [cytosol]
   Genes: k141_15_11 or (k141_15_11 and k141_15_12) or (k141_15_11 and k141_15_12 and k141_15_13)
   Rhea 29999, 30000; MetaNetX MNXR104494

216. Spermidine transport out via proton antiport (periplasm)
   H+ [periplasm] + Spermidine [cytosol] => H+ [cytosol] + Spermidine [periplasm]
   Rhea 28735, 28736; MetaNetX MNXR104497

217. Uracil transport in via proton symport (periplasm)
   H+ [periplasm] + Uracil [periplasm] => H+ [cytosol] + Uracil [cytosol]
   Genes: k141_285_6 or k141_35_26
   Rhea 29239, 29240; MetaNetX MNXR105148

218. Uracil export via facillitated diffusion (periplasm)
   Uracil [cytosol] => Uracil [periplasm]